Cell Envelope Biosynthesis in an organism or community that the file does not name
Subsystem of SRR9220554.asm1 (Gibbons-Lab/2021_microbiome_course_data), a genome-scale metabolic model of an organism or community that the file does not name. It holds 48 reactions and 25 genes.
The model file names no subsystems; reactions are grouped by the subsystem or pathway that their identifiers have in BiGG, VMH, KEGG or MetaCyc, so a group may be only a fragment of its pathway.

- 2 D-Alanine + ATP ⇌ ADP + D-Alanyl-D-alanine + H+ + Phosphate in the cytosol. D-alanine-D-alanine ligase (reversible) (EC 6.3.2.4), encoded by k141_23_470.
- D-Alanyl-D-alanine + ATP + UDP-N-acetylmuramoyl-L-alanyl-D-gamma-glutamyl-meso-2,6-diaminopimelate → ADP + H+ + Phosphate + UDP-N-acetylmuramoyl-L-alanyl-D-glutamyl-meso-2,6-diaminopimeloyl-D-alanyl-D-alanine in the cytosol. UDP-N-acetylmuramoyl-L-alanyl-D-glutamyl-meso-2,6-diaminopimeloyl-D-alanyl-D-alanine synthetase (EC 6.3.2.10), encoded by k141_22_352.
- Undecaprenyl phosphate + UDP-N-acetylmuramoyl-L-alanyl-D-glutamyl-meso-2,6-diaminopimeloyl-D-alanyl-D-alanine → Undecaprenyl-diphospho-N-acetylmuramoyl-L-alanyl-D-glutamyl-meso-2,6-diaminopimeloyl-D-alanyl-D-alanine + UMP in the cytosol. Phospho-N-acetylmuramoyl-pentapeptide-transferase (meso-2,6-diaminopimelate) (EC 2.7.8.13), encoded by k141_22_351.
- UDP-N-acetyl-D-glucosamine + Undecaprenyl-diphospho-N-acetylmuramoyl-L-alanyl-D-glutamyl-meso-2,6-diaminopimeloyl-D-alanyl-D-alanine → H+ + Undecaprenyl-diphospho-N-acetylmuramoyl-(N-acetylglucosamine)-L-ala-D-glu-meso-2,6-diaminopimeloyl-D-ala-D-ala + UDP in the cytosol. UDP-N-acetylglucosamine-N-acetylmuramyl-(pentapeptide)pyrophosphoryl-undecaprenol N-acetylglucosamine transferase (EC 2.4.1.227), encoded by k141_22_348.
- ATP [cytosol] + Coenzyme A [cytosol] + Decanoate (n-C10:0) [periplasm] + H+ [periplasm] → AMP [cytosol] + Decanoyl-CoA (n-C10:0CoA) [cytosol] + H+ [cytosol] + Diphosphate [cytosol]. Fatty-acid-CoA ligase (decanoate transport via vectoral Co-A coupling), encoded by k141_14_92 or k141_22_23.
- Decanoyl-CoA (n-C10:0CoA) + H2O → Coenzyme A + Decanoate (n-C10:0) + H+ in the cytosol. Fatty-acid-CoA thioesterase (decanoate) (EC 3.1.2.2), encoded by k141_23_226.
- ATP [cytosol] + Coenzyme A [cytosol] + Dodecanoate (n-C12:0) [periplasm] + H+ [periplasm] → AMP [cytosol] + Dodecanoyl-CoA (n-C12:0CoA) [cytosol] + H+ [cytosol] + Diphosphate [cytosol]. Fatty-acid-CoA ligase (dodecanoate transport via vectoral Co-A coupling), encoded by k141_14_92 or k141_22_23.
- Dodecanoyl-CoA (n-C12:0CoA) + H2O → Coenzyme A + Dodecanoate (n-C12:0) + H+ in the cytosol. Fatty-acid-CoA thioesterase (dodecanoate) (EC 3.1.2.2), encoded by k141_23_226.
- Acyl carrier protein + ATP + Dodecanoate (n-C12:0) → AMP + Dodecanoyl-ACP (n-C12:0ACP) + Diphosphate in the cytosol. Acyl-[acyl-carrier-protein] synthetase  (n-C12:0) (EC 6.2.1.), encoded by k141_11_94.
- Dodecanoyl-ACP (n-C12:0ACP) + H2O → Acyl carrier protein + Dodecanoate (n-C12:0) + H+ in the cytosol. Fatty-acyl-ACP hydrolase (EC 3.1.2.21), encoded by k141_23_406.
- Acyl carrier protein + ATP + Tetradecenoate (n-C14:1) → AMP + Diphosphate + Cis-tetradec-7-enoyl-[acyl-carrier protein] (n-C14:1) in the cytosol. Acyl-[acyl-carrier-protein] synthetase  (n-C14:1) (EC 6.2.1.20), encoded by k141_11_94.
- H2O + Cis-tetradec-7-enoyl-[acyl-carrier protein] (n-C14:1) → Acyl carrier protein + H+ + Tetradecenoate (n-C14:1) in the cytosol. Fatty-acyl-ACP hydrolase (EC 3.1.2.14), encoded by k141_23_406.
- Acyl carrier protein + ATP + Hexadecenoate (n-C16:1) → AMP + Cis-hexadec-9-enoyl-[acyl-carrier protein] (n-C16:1) + Diphosphate in the cytosol. Acyl-[acyl-carrier-protein] synthetase  (n-C16:1), encoded by k141_11_94.
- H2O + Cis-hexadec-9-enoyl-[acyl-carrier protein] (n-C16:1) → Acyl carrier protein + H+ + Hexadecenoate (n-C16:1) in the cytosol. Fatty-acyl-ACP hydrolase (EC 3.1.2.14), encoded by k141_23_406.
- Acyl carrier protein + ATP + Octanoate (n-C8:0) → AMP + Octanoyl-ACP (n-C8:0ACP) + Diphosphate in the cytosol. Acyl-[acyl-carrier-protein] synthetase  (n-C8:0) (EC 6.2.1.), encoded by k141_11_94.
- H2O + Octanoyl-ACP (n-C8:0ACP) → Acyl carrier protein + H+ + Octanoate (n-C8:0) in the cytosol. Fatty-acyl-ACP hydrolase (EC 3.1.2.21), no gene assigned.
- ATP [cytosol] + Coenzyme A [cytosol] + H+ [periplasm] + Tetradecanoate (n-C14:0) [periplasm] → AMP [cytosol] + H+ [cytosol] + Diphosphate [cytosol] + Tetradecanoyl-CoA (n-C14:0CoA) [cytosol]. Fatty-acid-CoA ligase (tetradecanoate transport via vectoral Co-A coupling), encoded by k141_14_92 or k141_22_23.
- H2O + Tetradecanoyl-CoA (n-C14:0CoA) → Coenzyme A + H+ + Tetradecanoate (n-C14:0) in the cytosol. Fatty-acid-CoA thioesterase (tetradecanoate) (EC 3.1.2.2), encoded by k141_23_226.
- ATP [cytosol] + Coenzyme A [cytosol] + H+ [periplasm] + Tetradecenoate (n-C14:1) [periplasm] → AMP [cytosol] + H+ [cytosol] + Diphosphate [cytosol] + Tetradecenoyl-CoA (n-C14:1CoA) [cytosol]. Fatty-acid-CoA ligase (tetradecenoate transport via vectoral Co-A coupling), encoded by k141_14_92 or k141_22_23.
- H2O + Tetradecenoyl-CoA (n-C14:1CoA) → Coenzyme A + H+ + Tetradecenoate (n-C14:1) in the cytosol. Fatty-acid-CoA thioesterase (tetradecenoate), encoded by k141_23_226.
- ATP [cytosol] + Coenzyme A [cytosol] + H+ [periplasm] + Hexadecanoate (n-C16:0) [periplasm] → AMP [cytosol] + H+ [cytosol] + Palmitoyl-CoA (n-C16:0CoA) [cytosol] + Diphosphate [cytosol]. Fatty-acid-CoA ligase (hexadecanoate transport via vectoral Co-A coupling), encoded by k141_14_92 or k141_22_23.
- H2O + Palmitoyl-CoA (n-C16:0CoA) → Coenzyme A + H+ + Hexadecanoate (n-C16:0) in the cytosol. Fatty-acid-CoA thioesterase (hexadecanoate) (EC 3.1.2.2, 3.1.2.22), encoded by k141_23_226.
- ATP [cytosol] + Coenzyme A [cytosol] + H+ [periplasm] + Hexadecenoate (n-C16:1) [periplasm] → AMP [cytosol] + H+ [cytosol] + Hexadecenoyl-CoA (n-C16:1CoA) [cytosol] + Diphosphate [cytosol]. Fatty-acid-CoA ligase (hexadecenoate transport via vectoral Co-A coupling), encoded by k141_14_92 or k141_22_23.
- H2O + Hexadecenoyl-CoA (n-C16:1CoA) → Coenzyme A + H+ + Hexadecenoate (n-C16:1) in the cytosol. Fatty-acid-CoA thioesterase (hexadecenoate), encoded by k141_23_226.
- ATP [cytosol] + Coenzyme A [cytosol] + H+ [periplasm] + Octadecanoate (n-C18:0) [periplasm] → AMP [cytosol] + H+ [cytosol] + Diphosphate [cytosol] + Stearoyl-CoA (n-C18:0CoA) [cytosol]. Fatty-acid-CoA ligase (octadecanoate transport via vectoral Co-A coupling), encoded by k141_14_92 or k141_22_23.
- H2O + Stearoyl-CoA (n-C18:0CoA) → Coenzyme A + H+ + Octadecanoate (n-C18:0) in the cytosol. Fatty-acid-CoA thioesterase (octadecanoate) (EC 3.1.2.2), encoded by k141_23_226.
- ATP [cytosol] + Coenzyme A [cytosol] + H+ [periplasm] + Octadecenoate (n-C18:1) [periplasm] → AMP [cytosol] + H+ [cytosol] + Octadecenoyl-CoA (n-C18:1CoA) [cytosol] + Diphosphate [cytosol]. Fatty-acid-CoA ligase (octadecenoate transport via vectoral Co-A coupling), encoded by k141_14_92 or k141_22_23.
- H2O + Octadecenoyl-CoA (n-C18:1CoA) → Coenzyme A + H+ + Octadecenoate (n-C18:1) in the cytosol. Fatty-acid-CoA thioesterase (octadecenoate), encoded by k141_23_226.
- ATP [cytosol] + Coenzyme A [cytosol] + H+ [periplasm] + Hexanoate (n-C6:0) [periplasm] → AMP [cytosol] + H+ [cytosol] + Hexanoyl-CoA (n-C6:0CoA) [cytosol] + Diphosphate [cytosol]. Fatty-acid-CoA ligase (hexanoate transport via vectoral Co-A coupling), encoded by k141_14_92 or k141_22_23.
- H2O + Hexanoyl-CoA (n-C6:0CoA) → Coenzyme A + H+ + Hexanoate (n-C6:0) in the cytosol. Fatty-acid-CoA thioesterase (hexanoate), encoded by k141_23_226.
- ATP [cytosol] + Coenzyme A [cytosol] + H+ [periplasm] + Octanoate (n-C8:0) [periplasm] → AMP [cytosol] + H+ [cytosol] + Octanoyl-CoA (n-C8:0CoA) [cytosol] + Diphosphate [cytosol]. Fatty-acid-CoA ligase (octanoate transport via vectoral Co-A coupling), encoded by k141_14_92 or k141_22_23.
- H2O + Octanoyl-CoA (n-C8:0CoA) → Coenzyme A + H+ + Octanoate (n-C8:0) in the cytosol. Fatty-acid-CoA thioesterase (octanoate), encoded by k141_23_226.
- Acetyl-CoA + D-Glucosamine 1-phosphate → N-Acetyl-D-glucosamine 1-phosphate + Coenzyme A + H+ in the cytosol. Glucosamine-1-phosphate N-acetyltransferase (EC 2.3.1.157, 2.3.1.4), encoded by k141_22_29.
- N-Acetyl-D-glucosamine 1-phosphate + H+ + UTP → Diphosphate + UDP-N-acetyl-D-glucosamine in the cytosol. UDP-N-acetylglucosamine diphosphorylase (EC 2.7.7.23), encoded by k141_22_29.
- Phosphoenolpyruvate + UDP-N-acetyl-D-glucosamine → Phosphate + UDP-N-acetyl-3-O-(1-carboxyvinyl)-D-glucosamine in the cytosol. UDP-N-acetylglucosamine 1-carboxyvinyltransferase (EC 2.5.1.7), encoded by k141_23_473.
- H+ + Nicotinamide adenine dinucleotide phosphate - reduced + UDP-N-acetyl-3-O-(1-carboxyvinyl)-D-glucosamine → Nicotinamide adenine dinucleotide phosphate + UDP-N-acetylmuramate in the cytosol. UDP-N-acetylenolpyruvoylglucosamine reductase (EC 1.3.1.98), encoded by k141_23_367.
- L-Alanine + ATP + UDP-N-acetylmuramate → ADP + H+ + Phosphate + UDP-N-acetylmuramoyl-L-alanine in the cytosol. UDP-N-acetylmuramoyl-L-alanine synthetase (EC 6.3.2.8), encoded by k141_22_347 or k141_23_557.
- ATP + D-Glutamate + UDP-N-acetylmuramoyl-L-alanine → ADP + H+ + Phosphate + UDP-N-acetylmuramoyl-L-alanyl-D-glutamate in the cytosol. UDP-N-acetylmuramoyl-L-alanyl-D-glutamate synthetase (EC 6.3.2.9), encoded by k141_22_350.
- Meso-2,6-Diaminoheptanedioate + ATP + UDP-N-acetylmuramoyl-L-alanyl-D-glutamate → ADP + H+ + Phosphate + UDP-N-acetylmuramoyl-L-alanyl-D-gamma-glutamyl-meso-2,6-diaminopimelate in the cytosol. UDP-N-acetylmuramoyl-L-alanyl-D-glutamyl-meso-2,6-diaminopimelate synthetase (EC 6.3.2.13), encoded by k141_22_333 or k141_22_350 or k141_22_352.
- D-Glucose 1-phosphate + H+ + UTP → Diphosphate + UDPglucose in the cytosol. UTP-glucose-1-phosphate uridylyltransferase (irreversible) (EC 2.7.7.64, 2.7.7.9), encoded by k141_11_181 or k141_22_103.
- D-Fructose 6-phosphate + L-Glutamine → D-Glucosamine 6-phosphate + L-Glutamate in the cytosol. Glutamine-fructose-6-phosphate transaminase (EC 2.6.1.16), encoded by k141_23_115 or k141_23_171.
- D-Glucosamine 1-phosphate ⇌ D-Glucosamine 6-phosphate in the cytosol. Phosphoglucosamine mutase (EC 5.4.2.10), encoded by k141_10_40.
- D-Glutamate ⇌ L-Glutamate in the cytosol. Glutamate racemase (EC 5.1.1.3), encoded by k141_22_428.
- GDP + H+ + D-Mannose 1-phosphate → GDP-D-mannose + Phosphate in the cytosol. Mannose-1-phosphate guanylyltransferase (GDP) (EC 2.7.7.22), encoded by k141_14_100.
- GDP-D-mannose + H2O → GDP + H+ + D-Mannose in the cytosol. GDP-mannose mannosyl hydrolase, no gene assigned.
- H2O + 1D-myo-Inositol 1-phosphate → Myo-Inositol + Phosphate in the cytosol. Myo-inositol 1-phosphatase (EC 3.1.3.25), encoded by k141_23_86.
- H2O + Undecaprenyl diphosphate → H+ + Phosphate + Undecaprenyl phosphate in the cytosol. Undecaprenyl-diphosphatase, encoded by k141_22_91.
- H2O + Undecaprenyl diphosphate → H+ + Phosphate + Undecaprenyl phosphate in the extracellular space. Undecaprenyl-diphosphatase (periplasm), encoded by k141_22_91.

Genes: k141_11_94, k141_23_470, k141_23_406, k141_23_226, k141_14_92, k141_22_23, k141_22_29, k141_11_181, k141_22_103, k141_23_115, k141_23_171, k141_22_428, k141_14_100, k141_23_86, k141_22_351, k141_10_40, k141_22_333, k141_22_350, k141_22_352, k141_23_473, k141_22_348, k141_22_347, k141_23_557, k141_23_367, k141_22_91